A KEGG organism pathway
Organism: Halanaeroarchaeum sulfurireducens M27-SA2 (Prokaryotes > Archaea > Methanobacteriota > Halanaeroarchaeum)
Projected from a reference pathway through KEGG orthologs, so not all of it need apply to this organism.

Genes
HLASA_0184: preprotein translocase subunit SecD [K03072]
HLASA_0183: preprotein translocase subunit SecF [K03074]
secY (HLASA_1757): preprotein translocase subunit SecY [K03076]
ftsY (HLASA_2150): cell division protein FtsY [K03110]
srp54 (HLASA_2152): signal recognition particle protein [K03106; EC 3.6.5.4]
HLASA_1464: twin-arginine translocation protein, TatA/E family subunit [K03116]
HLASA_2094: sec-independent protein translocase component TatC 1 [K03118]
HLASA_2095: sec-independent protein translocase component TatC 2 [K03118]

This pathway is Bacterial secretion system - Halanaeroarchaeum sulfurireducens M27-SA2.
KEGG pathway hsf03070
Class: Environmental Information Processing > Membrane transport
